BC (cumbof/muODE): L-isoleucine biosynthesis IV
Organism: an organism or community that the file does not name
18 reactions and 5 genes.

- ATP + CoA + Propionate → H+ + AMP + PPi + Propionyl-CoA in the cytosol. Propanoate:CoA ligase (AMP-forming) (EC 6.2.1.17), encoded by CP022412_2_1114.
- 2-Oxoglutarate + L-Leucine ⇌ L-Glutamate + 4MOP in the cytosol. L-Leucine:2-oxoglutarate aminotransferase (EC 2.6.1.42), encoded by CP022412_2_1210.
- 2-Oxoglutarate + L-Valine ⇌ L-Glutamate + 3-Methyl-2-oxobutanoate in the cytosol. L-Valine:2-oxoglutarate aminotransferase (EC 2.6.1.42), encoded by CP022412_2_1210.
- 2-Oxoglutarate + L-Isoleucine ⇌ L-Glutamate + 3MOP in the cytosol. L-Isoleucine:2-oxoglutarate aminotransferase (EC 2.6.1.42), encoded by CP022412_2_1210.
- 2,3-Dihydroxy-isovalerate → H2O + 3-Methyl-2-oxobutanoate in the cytosol. 2,3-Dihydroxy-3-methylbutanoate hydro-lyase (EC 4.2.1.9), encoded by CP022412_2_3584.
- ATP + Propionate → PPi + Propionyladenylate in the cytosol. ATP:propanoate adenylyltransferase (EC 6.2.1.17), encoded by CP022412_2_1114.
- CoA + Propionyladenylate → H+ + AMP + Propionyl-CoA in the cytosol. Propionyladenylate:CoA propionyltransferase (EC 6.2.1.17), encoded by CP022412_2_1114.
- (2R)-2,3-dihydroxy-3-methylbutanoate → H2O + 3-Methyl-2-oxobutanoate in the cytosol. (R)-2,3-Dihydroxy-3-methylbutanoate hydro-lyase (EC 4.2.1.9), encoded by CP022412_2_3584.
- 2 Pyruvate + H+ → CO2 + ALCTT in the cytosol. pyruvate:pyruvate acetaldehydetransferase (decarboxylating) (EC 2.2.1.6), encoded by CP022412_2_3352 or CP022412_2_3583.
- ALCTT + TPP ⇌ Pyruvate + 2-Hydroxyethyl-ThPP in the cytosol. 2-Acetolactate pyruvate-lyase (carboxylating) (EC 2.2.1.6), encoded by CP022412_2_3352 or CP022412_2_3583.
- Pyruvate + H+ + TPP → CO2 + 2-Hydroxyethyl-ThPP in the cytosol. pyruvate:thiamin diphosphate acetaldehydetransferase (decarboxylating) (EC 2.2.1.6), encoded by CP022412_2_3352 or CP022412_2_3583.
- 2-Hydroxyethyl-ThPP + 2-Oxobutyrate ⇌ TPP + 2-Aceto-2-hydroxybutanoate in the cytosol. (S)-2-Aceto-2-hydroxybutanoate pyruvate-lyase (carboxylating) (EC 2.2.1.6), encoded by CP022412_2_3352 or CP022412_2_3583.
- TPP + (2S)-2-hydroxy-2-methyl-3-oxobutanoate ⇌ Pyruvate + 2-Hydroxyethyl-ThPP in the cytosol. (S)-2-Acetolactate pyruvate-lyase (carboxylating) (EC 2.2.1.6), encoded by CP022412_2_3352 or CP022412_2_3583.
- Pyruvate + H+ + 2-Oxobutyrate → CO2 + 2-Aceto-2-hydroxybutanoate in the cytosol. pyruvate:2-oxobutanoate acetaldehydetransferase (decarboxylating) (EC 2.2.1.6), encoded by CP022412_2_3352 or CP022412_2_3583.
- H+ + NADPH + 2-Aceto-2-hydroxybutanoate ⇌ NADP + 2,3-Dihydroxy-3-methylvalerate in the cytosol. ketol-acid reductoisomerase (2-Acetolactate) (EC 1.1.1.383), no gene assigned.
- 2,3-Dihydroxy-3-methylvalerate → H2O + 3MOP in the cytosol. (R)-2,3-Dihydroxy-3-methylpentanoate hydro-lyase (EC 4.2.1.9), encoded by CP022412_2_3584.
- 2,3-Dihydroxy-3-methylvalerate → H2O + (R)-2-Oxo-3-methylpentanoate in the cytosol. dihydroxy-acid dehydratase (2,3-dihydroxy-3-methylpentanoate) (EC 4.2.1.9), encoded by CP022412_2_3584.
- 2 Pyruvate + H+ → CO2 + (2S)-2-hydroxy-2-methyl-3-oxobutanoate in the cytosol. pyruvate:pyruvate acetaldehydetransferase (decarboxylating) (EC 2.2.1.6), encoded by CP022412_2_3352 or CP022412_2_3583.

Genes: CP022412_2_3352, CP022412_2_3583, CP022412_2_1114, CP022412_2_1210, CP022412_2_3584